Fructose and mannose metabolism in Escherichia coli O104 H4 str 04 8351
Subsystem of AGORA2 Escherichia coli O104 H4 str 04 8351, a genome-scale metabolic model of Escherichia coli O104 H4 str 04 8351, version 2.01. It holds 33 reactions and 54 genes.

1. Alditol:NADP+ 1-oxidoreductase (ADTLOR)
   Glycitol + NADP+ <=> Aldose + H+ + NADPH  (cytosol)
   Genes: WP_001058807.1

2. Alditol:NAD+ 1-oxidoreductase (ALDTLOR)
   Glycitol + NAD+ <=> Aldose + H+ + NADH  (cytosol)
   Genes: WP_001058807.1

3. alpha-D-Glucose:NADP+ 1-oxidoreductase (AGOR)
   NADP+ + D-glucitol <=> D-glucose + H+ + NADPH  (cytosol)
   Genes: WP_001058807.1

4. xylose isomerase (XYLI2), EC 5.3.1.5
   D-glucose <=> D-Fructose  (cytosol)
   Genes: (EUDG_RS10720 or WP_001149592.1) or (EUDG_RS08415 or WP_000789986.1)

5. D-Fructose 2-phosphate phosphatase (DF2PP)
   beta-D-Fructose 2-phosphate + H2O <=> D-Fructose + H+ + phosphate  (cytosol)
   Genes: WP_001299673.1

6. Hexokinase (D-Fructose:ATP) (HEX7), EC 2.7.1.1, 2.7.1.4
   ATP + D-Fructose => ADP + D-Fructose 6-phosphate + H+  (cytosol)

7. ADP:D-fructose-6-phosphate 1-phosphotransferase (ADP1P)
   ADP + D-Fructose 6-phosphate <=> AMP + D-Fructose 1,6-bisphosphate + H+  (cytosol)
   Genes: EUDG_RS09770 or WP_000350265.1 or EUDG_RS06935 or WP_001300603.1 or WP_000160872.1

8. mannitol-1-phosphate 5-dehydrogenase (M1PD), EC 1.1.1.17
   D-Mannitol 1-phosphate + NAD+ <=> D-Fructose 6-phosphate + H+ + NADH  (cytosol)
   Genes: (WP_071986759.1 or WP_071524575.1 or EUDG_RS10545 or WP_071589002.1 or WP_000645424.1 or WP_071525581.1) or (WP_071525581.1 or WP_071589002.1 or EUDG_RS10545 or WP_000645424.1 or WP_071524575.1 or WP_071986759.1)

9. Mannose-6-Phosphate Isomerase (MAN6PI), EC 5.3.1.8
   D-Mannose 6-phosphate <=> D-Fructose 6-phosphate  (cytosol)
   Genes: EUDG_RS21500 or WP_001170701.1 or EUDG_RS18945

10. sorbitol-6-phosphate dehydrogenase (SBTPD), EC 1.1.1.140
   NAD+ + D-Sorbitol 6-phosphate <=> D-Fructose 6-phosphate + H+ + NADH  (cytosol)
   Genes: EUDG_RS15485 or EUDG_RS15485

11. Ketohexokinase (KHK), EC 2.7.1.3
   ATP + D-Fructose => ADP + D-Fructose 1-phosphate + H+  (cytosol)
   Genes: EUDG_RS08680

12. D-Fructose 1-Phosphate D-Glyceraldehyde-3-Phosphate-Lyase (FBA2), EC 4.1.2.13
   D-Fructose 1-phosphate <=> Dihydroxyacetone phosphate + D-Glyceraldehyde  (cytosol)
   Genes: EUDG_RS14325

13. L-fuculose 1-phosphate aldolase (FCLPA), EC 4.1.2.17
   L-Fuculose 1-phosphate <=> Dihydroxyacetone phosphate + (S)-lactaldehyde  (cytosol)
   Genes: EUDG_RS14970 or EUDG_RS12965

14. Rhamnulose-1-phosphate aldolase (RMPA), EC 4.1.2.19
   L-Rhamnulose 1-phosphate <=> Dihydroxyacetone phosphate + (S)-lactaldehyde  (cytosol)
   Genes: WP_001179764.1 or EUDG_RS09050

15. Triokinase (TRIOK), EC 2.7.1.28
   ATP + D-Glyceraldehyde => ADP + Glyceraldehyde 3-phosphate + H+  (cytosol)
   Genes: EUDG_RS03975 or WP_000706355.1 or WP_001299416.1

16. alpha-D-mannosyl-3-phosphoglycerate phosphohydrolase (AMPGPH)
   2-(alpha-D-Mannosyl)-3-phosphoglycerate + H2O <=> H+ + 2(alpha-D-Mannosyl)-D-glycerate + phosphate  (cytosol)
   Genes: WP_000213425.1

17. ATP:erythritol 4-phosphotransferase (ETLPT)
   ATP + Erythritol <=> ADP + D-Erythritol 4-phosphate  (cytosol)
   Genes: EUDG_RS08935 or WP_000136788.1

18. Fructose-2, 6-Bisphosphate 2-Phosphatase (FBP26), EC 3.1.3.46
   beta-D-fructofuranose 2,6-bisphosphate(4-) + H2O => D-Fructose 6-phosphate + phosphate  (cytosol)
   Genes: EUDG_RS04130

19. L-fucose isomerase (FCI), EC 5.3.1.25
   L-fucose <=> L-fuculose  (cytosol)
   Genes: WP_000724173.1 or EUDG_RS14960

20. L-fuculokinase (FCLK), EC 2.7.1.51
   ATP + L-fuculose => ADP + L-Fuculose 1-phosphate + H+  (cytosol)
   Genes: EUDG_RS14955 or WP_000808376.1

21. Fucokinase (FK), EC 2.7.1.52
   ATP + L-fucose => ADP + L-Fucose 1-phosphate + H+  (cytosol)
   Genes: WP_000091263.1 or EUDG_RS18380

22. Hexokinase (D-Mannose:ATP) (HEX4), EC 2.7.1.1, 2.7.1.7
   ATP + D-Mannose => ADP + H+ + D-Mannose 6-phosphate  (cytosol)

23. Phosphomannomutase (PMANM), EC 5.4.2.8
   D-Mannose 1-phosphate <=> D-Mannose 6-phosphate  (cytosol)
   Genes: EUDG_RS18950

24. Mannose-1-Phosphate Guanylyltransferase (GDP) (MAN1PT2), EC 2.7.7.22
   GDP + H+ + D-Mannose 1-phosphate => GDP-alpha-D-mannose(2-) + phosphate  (cytosol)
   Genes: EUDG_RS18945 or EUDG_RS18945

25. GDP-D-Mannose Dehydratase (GMAND), EC 4.2.1.47
   GDP-alpha-D-mannose(2-) => GDP-4-dehydro-6-deoxy-alpha-D-mannose(2-) + H2O  (cytosol)
   Genes: EUDG_RS18925 or WP_000048190.1

26. GDP-L-Fucose Synthase (GFUCS), EC 1.1.1.271
   GDP-4-dehydro-6-deoxy-alpha-D-mannose(2-) + H+ + NADPH => GDP-L-fucose(2-) + NADP+  (cytosol)
   Genes: EUDG_RS18930

27. Alpha-galactosidase (EC 3.2.1.22) (MANA4)
   H2O + mannotriose (beta-1,4) <=> D-Galactose + Melibiose  (cytosol)
   Genes: EUDG_RS07955

28. mannitol 1 phosphatase (MNLP)
   H2O + D-Mannitol 1-phosphate => D-Mannitol + phosphate  (cytosol)
   Genes: EUDG_RS01265

29. L-rhamnose isomerase (RMI), EC 5.3.1.14
   L-Rhamnose <=> L-Rhamnulose  (cytosol)
   Genes: (WP_001325794.1 or EUDG_RS09045) or (WP_001325794.1 or EUDG_RS09045)

30. rhamnulokinase (RMK), EC 2.7.1.5
   ATP + L-Rhamnulose => ADP + H+ + L-Rhamnulose 1-phosphate  (cytosol)
   Genes: WP_000144118.1 or EUDG_RS09040

31. salicylaldehyde:NAD+ oxidoreductase (SCALDOR)
   H2O + NAD+ + Salicylaldehyde <=> 2 H+ + NADH + Salicylic acid, o-Hydroxybenzoic acid  (cytosol)
   Genes: EUDG_RS11525 or WP_001289162.1 or WP_000799956.1

32. L-sorbose 1-phosphate reductase (SRBL1PR), EC 1.1.1.-
   NADPH + L-Sorbose 1-phosphate <=> NADP+ + D-Sorbitol 6-phosphate  (cytosol)
   Genes: WP_000853221.1

33. Xylitol:NADP+ oxidoreductase (XYLOR), EC 1.1.1.179
   NADP+ + xylitol <=> H+ + NADPH + aldehydo-D-xylose  (cytosol)
   Genes: WP_001058807.1

Genes: EUDG_RS09770, WP_000350265.1, EUDG_RS06935, WP_001300603.1, WP_000160872.1, WP_001058807.1, WP_000213425.1, WP_001299673.1, EUDG_RS08935, WP_000136788.1, EUDG_RS14325, EUDG_RS04130, WP_000724173.1, EUDG_RS14960, EUDG_RS14955, WP_000808376.1, EUDG_RS14970, EUDG_RS12965, WP_000091263.1, EUDG_RS18380, EUDG_RS18930, EUDG_RS18925, WP_000048190.1, EUDG_RS08680, WP_071986759.1, WP_071524575.1, EUDG_RS10545, WP_071589002.1, WP_000645424.1, WP_071525581.1, EUDG_RS18945, EUDG_RS21500, WP_001170701.1, EUDG_RS07955, EUDG_RS01265, EUDG_RS18950, WP_001325794.1, EUDG_RS09045, WP_000144118.1, EUDG_RS09040, WP_001179764.1, EUDG_RS09050, EUDG_RS15485, EUDG_RS11525, WP_001289162.1, WP_000799956.1, WP_000853221.1, EUDG_RS03975, WP_000706355.1, WP_001299416.1, EUDG_RS10720, WP_001149592.1, EUDG_RS08415, WP_000789986.1